Pathway: Protein export - Pseudomonas sp. UW4
KEGG pathway ppuu03060
Organism: Pseudomonas sp. UW4 (Prokaryotes > Bacteria > other Gammaproteobacteria > Pseudomonas)
Genes are placed on KEGG's reference pathway by orthology. The organism may not use every step.
Class: Genetic Information Processing > Folding, sorting and degradation

[Genes]
- secY (PputUW4_04864): preprotein translocase subunit SecY [K03076]
- secE (PputUW4_04897): preprotein translocase subunit SecE [K03073]
- secG (PputUW4_00703): preprotein translocase subunit SecG [K03075]
- secD (PputUW4_00920): preprotein translocase subunit SecD [K03072]
- secF (PputUW4_00921): preprotein translocase subunit SecF [K03074]
- yajC (PputUW4_00919): preprotein translocase subunit YajC [K03210]
- yidC (PputUW4_05440): inner membrane protein translocase component YidC [K03217]
- secA2 (PputUW4_04316): preprotein translocase subunit SecA [K03070; EC 7.4.2.8]
- secB (PputUW4_00279): preprotein translocase subunit [K03071]
- ffh (PputUW4_04434): signal recognition particle protein [K03106; EC 3.6.5.4]
- ftsY (PputUW4_05135): signal recognition particle-docking protein FtsY [K03110]
- tatA (PputUW4_00321): sec-independent translocase protein [K03116]
- tatB (PputUW4_00320): sec-independent translocase [K03117]
- tatC (PputUW4_00319): Sec-independent protein translocase [K03118]
- lepB (PputUW4_00957): signal peptidase I [K03100; EC 3.4.21.89]
- lspA (PputUW4_04667): lipoprotein signal peptidase [K03101; EC 3.4.23.36]
